A KEGG organism pathway
Organism: Bacillus subtilis subsp. subtilis BAB-1 (Prokaryotes > Bacteria > Bacilli > Bacillus)
The steps and any description are KEGG's general ones. This genome's genes are matched to them by orthology.

Reaction sequence 1
Step 1: Pyruvate => (S)-2-Acetolactate. (S)-2-Acetolactate + CO2 <=> 2 Pyruvate (R00226, EC 2.2.1.6). Catalysed by acetolactate synthase I/II/III large subunit: I653_13505, I653_17580; acetolactate synthase I/III small subunit: ilvH (I653_13500).
Step 2: (S)-2-Acetolactate <=> 3-Hydroxy-3-methyl-2-oxobutanoic acid (R05071, EC 1.1.1.86). Catalysed by ketol-acid reductoisomerase: I653_13495.
Step 3: 3-Hydroxy-3-methyl-2-oxobutanoic acid => (R)-2,3-Dihydroxy-3-methylbutanoate. (R)-2,3-Dihydroxy-3-methylbutanoate + NADP+ <=> 3-Hydroxy-3-methyl-2-oxobutanoic acid + NADPH + H+ (R04440, EC 1.1.1.86). Catalysed by ketol-acid reductoisomerase: I653_13495.
- Alternative to steps 2-3: (S)-2-Acetolactate => (R)-2,3-Dihydroxy-3-methylbutanoate. (R)-2,3-Dihydroxy-3-methylbutanoate + NADP+ <=> (S)-2-Acetolactate + NADPH + H+ (R04439, EC 1.1.1.86). Catalysed by ketol-acid reductoisomerase: I653_13495.
Step 4: (R)-2,3-Dihydroxy-3-methylbutanoate => 3-Methyl-2-oxobutanoic acid. (R)-2,3-Dihydroxy-3-methylbutanoate <=> 3-Methyl-2-oxobutanoic acid + H2O (R04441, EC 4.2.1.9). Catalysed by dihydroxy-acid dehydratase: I653_10385.
Step 5: 3-Methyl-2-oxobutanoic acid <=> L-Valine. L-Valine + 2-Oxoglutarate <=> 3-Methyl-2-oxobutanoic acid + L-Glutamate (R01214, EC 2.6.1.42). Catalysed by branched-chain amino acid aminotransferase: I653_01160, I653_18925.
Step 6: New starting compound: 2-Oxobutanoate => (S)-2-Aceto-2-hydroxybutanoate. Pyruvate + 2-Oxobutanoate <=> (S)-2-Aceto-2-hydroxybutanoate + CO2 (R08648, EC 2.2.1.6). Catalysed by acetolactate synthase I/II/III large subunit: I653_13505, I653_17580; acetolactate synthase I/III small subunit: ilvH.
Step 7: (S)-2-Aceto-2-hydroxybutanoate <=> (R)-3-Hydroxy-3-methyl-2-oxopentanoate (R05069, EC 1.1.1.86). Catalysed by ketol-acid reductoisomerase: I653_13495.
Step 8: (R)-3-Hydroxy-3-methyl-2-oxopentanoate => (R)-2,3-Dihydroxy-3-methylpentanoate. (R)-2,3-Dihydroxy-3-methylpentanoate + NADP+ <=> (R)-3-Hydroxy-3-methyl-2-oxopentanoate + NADPH + H+ (R05068, EC 1.1.1.86). Catalysed by ketol-acid reductoisomerase: I653_13495.
Step 9: (R)-2,3-Dihydroxy-3-methylpentanoate => (S)-3-Methyl-2-oxopentanoic acid. (R)-2,3-Dihydroxy-3-methylpentanoate <=> (S)-3-Methyl-2-oxopentanoic acid + H2O (R05070, EC 4.2.1.9). Catalysed by dihydroxy-acid dehydratase: I653_10385.
Step 10: (S)-3-Methyl-2-oxopentanoic acid <=> L-Isoleucine. L-Isoleucine + 2-Oxoglutarate <=> (S)-3-Methyl-2-oxopentanoic acid + L-Glutamate (R02199, EC 2.6.1.42). Catalysed by branched-chain amino acid aminotransferase: I653_01160, I653_18925.

Reaction sequence 2
Step 1: L-Aspartate => 4-Phospho-L-aspartate. ATP + L-Aspartate <=> ADP + 4-Phospho-L-aspartate (R00480, EC 2.7.2.4). Catalysed by aspartate kinase: I653_01925, I653_08610, I653_13590.
Step 2: 4-Phospho-L-aspartate => L-Aspartate 4-semialdehyde. L-Aspartate 4-semialdehyde + Orthophosphate + NADP+ <=> 4-Phospho-L-aspartate + NADPH + H+ (R02291, EC 1.2.1.11). Catalysed by aspartate-semialdehyde dehydrogenase: I653_08605.
Step 3: L-Aspartate 4-semialdehyde => (2S,4S)-4-Hydroxy-2,3,4,5-tetrahydrodipicolinate. L-Aspartate 4-semialdehyde + Pyruvate <=> (2S,4S)-4-Hydroxy-2,3,4,5-tetrahydrodipicolinate + H2O (R10147, EC 4.3.3.7). Catalysed by 4-hydroxy-tetrahydrodipicolinate synthase: I653_08615.
Step 4: (2S,4S)-4-Hydroxy-2,3,4,5-tetrahydrodipicolinate => 2,3,4,5-Tetrahydrodipicolinate. 2,3,4,5-Tetrahydrodipicolinate + NAD+ + H2O <=> (2S,4S)-4-Hydroxy-2,3,4,5-tetrahydrodipicolinate + NADH + H+ (R04198, EC 1.17.1.8). Catalysed by 4-hydroxy-tetrahydrodipicolinate reductase: I653_10725. Alternatively: 2,3,4,5-Tetrahydrodipicolinate + NADP+ + H2O <=> (2S,4S)-4-Hydroxy-2,3,4,5-tetrahydrodipicolinate + NADPH + H+ (R04199, EC 1.17.1.8). Catalysed by 4-hydroxy-tetrahydrodipicolinate reductase: I653_10725.
Step 5: 2,3,4,5-Tetrahydrodipicolinate => N-Acetyl-L-2-amino-6-oxopimelate. 2,3,4,5-Tetrahydrodipicolinate + Acetyl-CoA + H2O <=> N-Acetyl-L-2-amino-6-oxopimelate + CoA (R04364, EC 2.3.1.89). Catalysed by tetrahydrodipicolinate N-acetyltransferase: I653_07280.
Step 6: N-Acetyl-L-2-amino-6-oxopimelate => N6-Acetyl-LL-2,6-diaminoheptanedioate. N6-Acetyl-LL-2,6-diaminoheptanedioate + 2-Oxoglutarate <=> N-Acetyl-L-2-amino-6-oxopimelate + L-Glutamate (R04467, EC 2.6.1.-). Catalysed by aminotransferase: I653_07195.
Step 7: N6-Acetyl-LL-2,6-diaminoheptanedioate => LL-2,6-Diaminoheptanedioate. N6-Acetyl-LL-2,6-diaminoheptanedioate + H2O <=> Acetate + LL-2,6-Diaminoheptanedioate (R02733, EC 3.5.1.47). Catalysed by N-acetyldiaminopimelate deacetylase: I653_07285.
Step 8: LL-2,6-Diaminoheptanedioate <=> meso-2,6-Diaminoheptanedioate (R02735, EC 5.1.1.7). Catalysed by diaminopimelate epimerase: dapF (I653_15500).
Step 9: meso-2,6-Diaminoheptanedioate => L-Lysine. meso-2,6-Diaminoheptanedioate <=> L-Lysine + CO2 (R00451, EC 4.1.1.20). Catalysed by diaminopimelate decarboxylase: I653_11170.

Reaction sequence 3 (genes listed for only part of it)
Step 1: L-Aspartate => 4-Phospho-L-aspartate. Reaction R00480 (I653_01925, I653_08610, I653_13590), as in step 1 of reaction sequence 2.
Step 2: 4-Phospho-L-aspartate => L-Aspartate 4-semialdehyde. Reaction R02291 (I653_08605), as in step 2 of reaction sequence 2.
Step 3: L-Aspartate 4-semialdehyde => L-Homoserine. L-Homoserine + NAD+ <=> L-Aspartate 4-semialdehyde + NADH + H+ (R01773, EC 1.1.1.3). Catalysed by homoserine dehydrogenase: I653_15545. Alternatively: L-Homoserine + NADP+ <=> L-Aspartate 4-semialdehyde + NADPH + H+ (R01775, EC 1.1.1.3). Catalysed by homoserine dehydrogenase: I653_15545.
Step 4: L-Homoserine => O-Succinyl-L-homoserine. Succinyl-CoA + L-Homoserine <=> CoA + O-Succinyl-L-homoserine (R01777, EC 2.3.1.46). Catalysed by homoserine O-succinyltransferase/O-acetyltransferase: I653_10415.
Step 5: O-Succinyl-L-homoserine => L-Cystathionine. O-Succinyl-L-homoserine + L-Cysteine <=> L-Cystathionine + Succinate (R03260, EC 2.5.1.48). Catalysed by cystathionine gamma-synthase: I653_06035.
Step 6: From the product of step 3: L-Homoserine => O-Phospho-L-homoserine. ATP + L-Homoserine <=> ADP + O-Phospho-L-homoserine (R01771, EC 2.7.1.39). Catalysed by homoserine kinase: I653_15535.
Step 7: O-Phospho-L-homoserine => L-Cystathionine. Reaction R13363. No gene is listed for this step.
Step 8: L-Cystathionine => L-Homocysteine. L-Cystathionine + H2O <=> L-Homocysteine + Ammonia + Pyruvate (R01286, EC 4.4.1.13). Catalysed by cysteine-S-conjugate beta-lyase: I653_06040; cysteine-S-conjugate beta-lyase: I653_15130.
Step 9: L-Homocysteine => L-Methionine. 5-Methyltetrahydrofolate + L-Homocysteine <=> Tetrahydrofolate + L-Methionine (R00946, EC 2.1.1.13). Catalysed by methionine synthase / methylenetetrahydrofolate reductase (NADH): I653_05570. Alternatively: 5-Methyltetrahydropteroyltri-L-glutamate + L-Homocysteine <=> Tetrahydropteroyltri-L-glutamate + L-Methionine (R04405, EC 2.1.1.14). Catalysed by 5-methyltetrahydropteroyltriglutamate--homocysteine methyltransferase: I653_06755.

Reaction sequence 4
Step 1: 5-Phospho-alpha-D-ribose 1-diphosphate => 1-(5-Phospho-D-ribosyl)-ATP. 1-(5-Phospho-D-ribosyl)-ATP + Diphosphate <=> ATP + 5-Phospho-alpha-D-ribose 1-diphosphate (R01071, EC 2.4.2.17). Catalysed by ATP phosphoribosyltransferase: hisG (I653_17005); ATP phosphoribosyltransferase regulatory subunit: hisZ (I653_17010).
Step 2: 1-(5-Phospho-D-ribosyl)-ATP => Phosphoribosyl-AMP. 1-(5-Phospho-D-ribosyl)-ATP + H2O <=> Phosphoribosyl-AMP + Diphosphate (R04035, EC 3.6.1.31). Catalysed by phosphoribosyl-AMP cyclohydrolase / phosphoribosyl-ATP pyrophosphohydrolase: I653_16975.
Step 3: Phosphoribosyl-AMP => 5-(5-Phospho-D-ribosylaminoformimino)-1-(5-phosphoribosyl)-imidazole-4-carboxamide. Phosphoribosyl-AMP + H2O <=> 5-(5-Phospho-D-ribosylaminoformimino)-1-(5-phosphoribosyl)-imidazole-4-carboxamide (R04037, EC 3.5.4.19). Catalysed by phosphoribosyl-AMP cyclohydrolase / phosphoribosyl-ATP pyrophosphohydrolase: I653_16975.
Step 4: 5-(5-Phospho-D-ribosylaminoformimino)-1-(5-phosphoribosyl)-imidazole-4-carboxamide <=> N-(5'-Phospho-D-1'-ribulosylformimino)-5-amino-1-(5''-phospho-D-ribosyl)-4-imidazolecarboxamide (R04640, EC 5.3.1.16). Catalysed by phosphoribosylformimino-5-aminoimidazole carboxamide ribotide isomerase: I653_16985.
Step 5: N-(5'-Phospho-D-1'-ribulosylformimino)-5-amino-1-(5''-phospho-D-ribosyl)-4-imidazolecarboxamide => D-erythro-1-(Imidazol-4-yl)glycerol 3-phosphate. N-(5'-Phospho-D-1'-ribulosylformimino)-5-amino-1-(5''-phospho-D-ribosyl)-4-imidazolecarboxamide + L-Glutamine <=> D-erythro-1-(Imidazol-4-yl)glycerol 3-phosphate + 1-(5'-Phosphoribosyl)-5-amino-4-imidazolecarboxamide + L-Glutamate (R04558, EC 4.3.2.10). Catalysed by imidazole glycerol-phosphate synthase subunit HisF: I653_16980; imidazole glycerol-phosphate synthase subunit HisH: hisH (I653_16990).
Step 6: D-erythro-1-(Imidazol-4-yl)glycerol 3-phosphate => 3-(Imidazol-4-yl)-2-oxopropyl phosphate. D-erythro-1-(Imidazol-4-yl)glycerol 3-phosphate <=> 3-(Imidazol-4-yl)-2-oxopropyl phosphate + H2O (R03457, EC 4.2.1.19). Catalysed by imidazoleglycerol-phosphate dehydratase: hisB (I653_16995).
Step 7: 3-(Imidazol-4-yl)-2-oxopropyl phosphate => L-Histidinol phosphate. L-Histidinol phosphate + 2-Oxoglutarate <=> 3-(Imidazol-4-yl)-2-oxopropyl phosphate + L-Glutamate (R03243, EC 2.6.1.9). Catalysed by histidinol-phosphate aminotransferase: I653_10790.
Step 8: L-Histidinol phosphate => L-Histidinol. L-Histidinol phosphate + H2O <=> L-Histidinol + Orthophosphate (R03013, EC 3.1.3.15). Catalysed by histidinol-phosphatase (PHP family): I653_14175.
Step 9: L-Histidinol => L-Histidinal. L-Histidinol + NAD+ <=> L-Histidinal + NADH + H+ (R03012, EC 1.1.1.23). Catalysed by histidinol dehydrogenase: hisD (I653_17000).
Step 10: L-Histidinal => L-Histidine. L-Histidinal + H2O + NAD+ <=> L-Histidine + NADH + H+ (R01163, EC 1.1.1.23). Catalysed by histidinol dehydrogenase: hisD.

Reaction sequence 5
Step 1: Phosphoenolpyruvate + D-Erythrose 4-phosphate => 2-Dehydro-3-deoxy-D-arabino-heptonate 7-phosphate. Phosphoenolpyruvate + D-Erythrose 4-phosphate + H2O <=> 2-Dehydro-3-deoxy-D-arabino-heptonate 7-phosphate + Orthophosphate (R01826, EC 2.5.1.54). Catalysed by 3-deoxy-7-phosphoheptulonate synthase / chorismate mutase: I653_14245.
Step 2: 2-Dehydro-3-deoxy-D-arabino-heptonate 7-phosphate => 3-Dehydroquinate. 2-Dehydro-3-deoxy-D-arabino-heptonate 7-phosphate <=> 3-Dehydroquinate + Orthophosphate (R03083, EC 4.2.3.4). Catalysed by 3-dehydroquinate synthase: aroB (I653_10830).
Step 3: 3-Dehydroquinate => 3-Dehydroshikimate. 3-Dehydroquinate <=> 3-Dehydroshikimate + H2O (R03084, EC 4.2.1.10). Catalysed by 3-dehydroquinate dehydratase I: aroD (I653_11035); 3-dehydroquinate dehydratase II: I653_11755.
Step 4: 3-Dehydroshikimate => Shikimate. Shikimate + NADP+ <=> 3-Dehydroshikimate + NADPH + H+ (R02413, EC 1.1.1.25). Catalysed by shikimate dehydrogenase: aroE (I653_12355).
Step 5: Shikimate => Shikimate 3-phosphate. ATP + Shikimate <=> ADP + Shikimate 3-phosphate (R02412, EC 2.7.1.71). Catalysed by shikimate kinase: aroK (I653_01560).
Step 6: Shikimate 3-phosphate => 5-O-(1-Carboxyvinyl)-3-phosphoshikimate. Phosphoenolpyruvate + Shikimate 3-phosphate <=> Orthophosphate + 5-O-(1-Carboxyvinyl)-3-phosphoshikimate (R03460, EC 2.5.1.19). Catalysed by 3-phosphoshikimate 1-carboxyvinyltransferase: I653_10780.
Step 7: 5-O-(1-Carboxyvinyl)-3-phosphoshikimate => Chorismate. 5-O-(1-Carboxyvinyl)-3-phosphoshikimate <=> Chorismate + Orthophosphate (R01714, EC 4.2.3.5). Catalysed by chorismate synthase: I653_10835.

Reaction sequence 6
Step 1: Glycerone phosphate <=> D-Glyceraldehyde 3-phosphate. D-Glyceraldehyde 3-phosphate <=> Glycerone phosphate (R01015, EC 5.3.1.1). Catalysed by triosephosphate isomerase (TIM): tpiA (I653_16475).
Step 2: D-Glyceraldehyde 3-phosphate <=> 3-Phospho-D-glyceroyl phosphate. D-Glyceraldehyde 3-phosphate + Orthophosphate + NAD+ <=> 3-Phospho-D-glyceroyl phosphate + NADH + H+ (R01061, EC 1.2.1.12, 1.2.1.59). Catalysed by glyceraldehyde 3-phosphate dehydrogenase (phosphorylating): I653_16490; glyceraldehyde-3-phosphate dehydrogenase (NAD(P)+) (phosphorylating): I653_13860. Alternatively: D-Glyceraldehyde 3-phosphate + Orthophosphate + NADP+ <=> 3-Phospho-D-glyceroyl phosphate + NADPH + H+ (R01063, EC 1.2.1.59). Catalysed by glyceraldehyde-3-phosphate dehydrogenase (NAD(P)+) (phosphorylating): I653_13860.
Step 3: 3-Phospho-D-glyceroyl phosphate <=> 3-Phospho-D-glycerate. ATP + 3-Phospho-D-glycerate <=> ADP + 3-Phospho-D-glyceroyl phosphate (R01512, EC 2.7.2.3). Catalysed by phosphoglycerate kinase: pgk (I653_16480).
Step 4: 3-Phospho-D-glycerate <=> 2-Phospho-D-glycerate. 2-Phospho-D-glycerate <=> 3-Phospho-D-glycerate (R01518, EC 5.4.2.12). Catalysed by 2,3-bisphosphoglycerate-independent phosphoglycerate mutase: I653_16470.
Step 5: 2-Phospho-D-glycerate <=> Phosphoenolpyruvate. 2-Phospho-D-glycerate <=> Phosphoenolpyruvate + H2O (R00658, EC 4.2.1.11). Catalysed by enolase 1/2/3: eno (I653_16465).
Step 6: Phosphoenolpyruvate => Pyruvate. ATP + Pyruvate <=> ADP + Phosphoenolpyruvate (R00200, EC 2.7.1.40). Catalysed by pyruvate kinase: I653_13940.

Reaction sequence 7
Step 1: L-Glutamate => N-Acetyl-L-glutamate. Acetyl-CoA + L-Glutamate <=> CoA + N-Acetyl-L-glutamate (R00259, EC 2.3.1.1). Catalysed by glutamate N-acetyltransferase / amino-acid N-acetyltransferase: argJ (I653_05685).
Step 2: N-Acetyl-L-glutamate => N-Acetyl-L-glutamate 5-phosphate. ATP + N-Acetyl-L-glutamate <=> ADP + N-Acetyl-L-glutamate 5-phosphate (R02649, EC 2.7.2.8). Catalysed by acetylglutamate kinase: I653_05690.
Step 3: N-Acetyl-L-glutamate 5-phosphate => N-Acetyl-L-glutamate 5-semialdehyde. N-Acetyl-L-glutamate 5-semialdehyde + Orthophosphate + NADP+ <=> N-Acetyl-L-glutamate 5-phosphate + NADPH + H+ (R03443, EC 1.2.1.38). Catalysed by N-acetyl-gamma-glutamyl-phosphate reductase: argC (I653_05680).
Step 4: N-Acetyl-L-glutamate 5-semialdehyde => N-Acetylornithine. N-Acetylornithine + 2-Oxoglutarate <=> N-Acetyl-L-glutamate 5-semialdehyde + L-Glutamate (R02283, EC 2.6.1.11). Catalysed by acetylornithine/N-succinyldiaminopimelate aminotransferase: argD (I653_05695).
Step 5: N-Acetylornithine => L-Ornithine. N-Acetylornithine + H2O <=> Acetate + L-Ornithine (R00669, EC 3.5.1.16). Catalysed by acetylornithine deacetylase: I653_10225. Alternatively: N-Acetylornithine + L-Glutamate <=> L-Ornithine + N-Acetyl-L-glutamate (R02282, EC 2.3.1.35). Catalysed by glutamate N-acetyltransferase / amino-acid N-acetyltransferase: argJ.

Reaction sequence 8
Step 1: L-Methionine => S-Adenosyl-L-methionine. Orthophosphate + Diphosphate + S-Adenosyl-L-methionine <=> ATP + L-Methionine + H2O (R00177, EC 2.5.1.6). Catalysed by S-adenosylmethionine synthetase: I653_14640.
Step 2: S-Adenosyl-L-methionine <=> S-Adenosyl-L-homocysteine (R10404, EC 2.1.1.-). Catalysed by putative AdoMet-dependent methyltransferase: I653_12955.
Step 3: S-Adenosyl-L-homocysteine => S-Ribosyl-L-homocysteine. S-Adenosyl-L-homocysteine + H2O <=> S-Ribosyl-L-homocysteine + Adenine (R00194, EC 3.2.2.9). Catalysed by adenosylhomocysteine nucleosidase: I653_12950.
Step 4: S-Ribosyl-L-homocysteine => L-Homocysteine. S-Ribosyl-L-homocysteine <=> (S)-4,5-Dihydroxypentane-2,3-dione + L-Homocysteine (R01291, EC 4.4.1.21). Catalysed by S-ribosylhomocysteine lyase: I653_14700.
Step 5: L-Homocysteine => L-Cystathionine. O-Acetyl-L-serine + L-Homocysteine <=> L-Cystathionine + Acetate (R10305, EC 2.5.1.134). Catalysed by cystathionine beta-synthase (O-acetyl-L-serine): I653_12945.
Step 6: L-Cystathionine => L-Cysteine. L-Cystathionine + H2O <=> L-Cysteine + Ammonia + 2-Oxobutanoate (R01001, EC 4.4.1.1). Catalysed by cystathionine gamma-lyase / homocysteine desulfhydrase: I653_12940.

Reaction sequence 9
Step 1: D-Fructose 6-phosphate + D-Glyceraldehyde 3-phosphate <=> D-Erythrose 4-phosphate + D-Xylulose 5-phosphate (R01067, EC 2.2.1.1). Catalysed by transketolase: I653_09275.
Step 2: D-Erythrose 4-phosphate + D-Fructose 6-phosphate <=> Sedoheptulose 7-phosphate + D-Glyceraldehyde 3-phosphate. Sedoheptulose 7-phosphate + D-Glyceraldehyde 3-phosphate <=> D-Erythrose 4-phosphate + D-Fructose 6-phosphate (R08575, EC 2.2.1.2). Catalysed by transaldolase: I653_18160.
Step 3: Sedoheptulose 7-phosphate + D-Glyceraldehyde 3-phosphate <=> D-Ribose 5-phosphate + D-Xylulose 5-phosphate (R01641, EC 2.2.1.1). Catalysed by transketolase: I653_09275.
Step 4: D-Xylulose 5-phosphate <=> D-Ribulose 5-phosphate. D-Ribulose 5-phosphate <=> D-Xylulose 5-phosphate (R01529, EC 5.1.3.1). Catalysed by ribulose-phosphate 3-epimerase: I653_08120.
Step 5: D-Ribulose 5-phosphate <=> D-Ribose 5-phosphate. D-Ribose 5-phosphate <=> D-Ribulose 5-phosphate (R01056, EC 5.3.1.6). Catalysed by ribose 5-phosphate isomerase B: I653_18060.

Reaction sequence 10
Step 1: D-Ribulose 5-phosphate + Formaldehyde <=> D-arabino-Hex-3-ulose 6-phosphate (R05338, EC 4.1.2.43). Catalysed by 3-hexulose-6-phosphate synthase: I653_01730.
Step 2: D-arabino-Hex-3-ulose 6-phosphate <=> D-Fructose 6-phosphate (R05339, EC 5.3.1.27). Catalysed by 6-phospho-3-hexuloisomerase: I653_01725.
Step 3: D-Fructose 6-phosphate <=> D-Fructose 1,6-bisphosphate. ATP + D-Fructose 6-phosphate <=> ADP + D-Fructose 1,6-bisphosphate (R00756, EC 2.7.1.11). Catalysed by 6-phosphofructokinase 1: I653_13945.
Step 4: D-Fructose 1,6-bisphosphate <=> D-Glyceraldehyde 3-phosphate. D-Fructose 1,6-bisphosphate <=> Glycerone phosphate + D-Glyceraldehyde 3-phosphate (R01068, EC 4.1.2.13). Catalysed by fructose-bisphosphate aldolase, class II: I653_18165.

Reaction sequence 11
Step 1: 3-Phospho-D-glycerate <=> 3-Phosphonooxypyruvate. 3-Phospho-D-glycerate + NAD+ <=> 3-Phosphonooxypyruvate + NADH + H+ (R01513, EC 1.1.1.95). Catalysed by D-3-phosphoglycerate dehydrogenase / 2-oxoglutarate reductase: I653_09650, I653_11030.
Step 2: 3-Phosphonooxypyruvate <=> O-Phospho-L-serine. O-Phospho-L-serine + 2-Oxoglutarate <=> 3-Phosphonooxypyruvate + L-Glutamate (R04173, EC 2.6.1.52). Catalysed by phosphoserine aminotransferase: I653_05055.
Step 3: O-Phospho-L-serine => L-Serine. O-Phospho-L-serine + H2O <=> L-Serine + Orthophosphate (R00582, EC 3.1.3.3). Catalysed by phosphoserine phosphatase: I653_13820.

Reaction sequence 12
Step 1: Oxaloacetate + Acetyl-CoA => Citrate. Citrate + CoA <=> Acetyl-CoA + H2O + Oxaloacetate (R00351, EC 2.3.3.1). Catalysed by citrate synthase: I653_04755, I653_11580, I653_13920.
Step 2: Citrate => Isocitrate. Citrate <=> cis-Aconitate + H2O (R01325, EC 4.2.1.3). Catalysed by aconitate hydratase: I653_09330. Then: Isocitrate <=> cis-Aconitate + H2O (R01900, EC 4.2.1.3). Catalysed by aconitate hydratase: I653_09330. Alternatively: Citrate <=> Isocitrate (R01324, EC 4.2.1.3). Catalysed by aconitate hydratase: I653_09330.
Step 3: Isocitrate => 2-Oxoglutarate. Isocitrate + NADP+ <=> Oxalosuccinate + NADPH + H+ (R01899, EC 1.1.1.42). Catalysed by isocitrate dehydrogenase: I653_13915. Then: Oxalosuccinate <=> 2-Oxoglutarate + CO2 (R00268, EC 1.1.1.42). Catalysed by isocitrate dehydrogenase: I653_13915. Alternatively: Isocitrate + NADP+ <=> 2-Oxoglutarate + CO2 + NADPH + H+ (R00267, EC 1.1.1.42). Catalysed by isocitrate dehydrogenase: I653_13915.

Reaction sequence 13
Step 1: L-Glutamate => L-Glutamyl 5-phosphate. ATP + L-Glutamate <=> ADP + L-Glutamyl 5-phosphate (R00239, EC 2.7.2.11). Catalysed by glutamate 5-kinase: I653_06720, I653_09605.
Step 2: L-Glutamyl 5-phosphate => L-Glutamate 5-semialdehyde. L-Glutamate 5-semialdehyde + Orthophosphate + NADP+ <=> L-Glutamyl 5-phosphate + NADPH + H+ (R03313, EC 1.2.1.41). Catalysed by glutamate-5-semialdehyde dehydrogenase: proA (I653_06725).
Step 3: L-Glutamate 5-semialdehyde => (S)-1-Pyrroline-5-carboxylate. L-Glutamate 5-semialdehyde <=> (S)-1-Pyrroline-5-carboxylate + H2O (R03314). Non-enzymatic.
Step 4: (S)-1-Pyrroline-5-carboxylate => L-Proline. L-Proline + NADP+ <=> (S)-1-Pyrroline-5-carboxylate + NADPH + H+ (R01251, EC 1.5.1.2). Catalysed by pyrroline-5-carboxylate reductase: I653_06615, I653_09610, I653_11400.

Reaction sequence 14
Step 1: Carbamoyl phosphate + L-Ornithine => L-Citrulline. Carbamoyl phosphate + L-Ornithine <=> Orthophosphate + L-Citrulline (R01398, EC 2.1.3.3). Catalysed by ornithine carbamoyltransferase: I653_05710.
Step 2: L-Citrulline + L-Aspartate => N-(L-Arginino)succinate. ATP + L-Citrulline + L-Aspartate <=> AMP + Diphosphate + N-(L-Arginino)succinate (R01954, EC 6.3.4.5). Catalysed by argininosuccinate synthase: I653_14085.
Step 3: N-(L-Arginino)succinate => L-Arginine + Fumarate. N-(L-Arginino)succinate <=> Fumarate + L-Arginine (R01086, EC 4.3.2.1). Catalysed by argininosuccinate lyase: I653_14080.

Reaction sequence 15
Step 1: L-Serine => O-Acetyl-L-serine. L-Serine + Acetyl-CoA <=> O-Acetyl-L-serine + CoA (R00586, EC 2.3.1.30). Catalysed by serine O-acetyltransferase: I653_00470.
Step 2: O-Acetyl-L-serine + Hydrogen sulfide => L-Cysteine. O-Acetyl-L-serine + Hydrogen sulfide <=> L-Cysteine + Acetate (R00897, EC 2.5.1.47). Catalysed by cysteine synthase: I653_00365, I653_14350.

Reaction sequence 16 (genes listed for only part of it)
Step 1: L-Aspartate => 4-Phospho-L-aspartate. Reaction R00480 (I653_01925, I653_08610, I653_13590), as in step 1 of reaction sequence 2.
Step 2: 4-Phospho-L-aspartate => L-Aspartate 4-semialdehyde. Reaction R02291 (I653_08605), as in step 2 of reaction sequence 2.
Step 3: L-Aspartate 4-semialdehyde => (2S,4S)-4-Hydroxy-2,3,4,5-tetrahydrodipicolinate. Reaction R10147 (I653_08615), as in step 3 of reaction sequence 2.
Step 4: (2S,4S)-4-Hydroxy-2,3,4,5-tetrahydrodipicolinate => 2,3,4,5-Tetrahydrodipicolinate. Reaction R04198 (I653_10725), as in step 4 of reaction sequence 2. Alternatively: Reaction R04199 (I653_10725), as in step 4 of reaction sequence 2.
Step 5: 2,3,4,5-Tetrahydrodipicolinate => N-Succinyl-2-L-amino-6-oxoheptanedioate. Reaction R04365. No gene is listed for this step.
Step 6: N-Succinyl-2-L-amino-6-oxoheptanedioate => N-Succinyl-LL-2,6-diaminoheptanedioate. N-Succinyl-LL-2,6-diaminoheptanedioate + 2-Oxoglutarate <=> N-Succinyl-2-L-amino-6-oxoheptanedioate + L-Glutamate (R04475, EC 2.6.1.17). Catalysed by acetylornithine/N-succinyldiaminopimelate aminotransferase: argD.
Step 7: N-Succinyl-LL-2,6-diaminoheptanedioate => LL-2,6-Diaminoheptanedioate. N-Succinyl-LL-2,6-diaminoheptanedioate + H2O <=> Succinate + LL-2,6-Diaminoheptanedioate (R02734, EC 3.5.1.18). Catalysed by succinyl-diaminopimelate desuccinylase: I653_14355.
Step 8: LL-2,6-Diaminoheptanedioate => meso-2,6-Diaminoheptanedioate. Reaction R02735 (dapF), as in step 8 of reaction sequence 2.
Step 9: meso-2,6-Diaminoheptanedioate => L-Lysine. Reaction R00451 (I653_11170), as in step 9 of reaction sequence 2.

Reaction sequence 17
Step 1: Chorismate => Anthranilate. Chorismate + Ammonia <=> Anthranilate + Pyruvate + H2O (R00985, EC 4.1.3.27). Catalysed by anthranilate synthase component I: I653_10820. Alternatively: Chorismate + L-Glutamine <=> Anthranilate + Pyruvate + L-Glutamate (R00986, EC 4.1.3.27). Catalysed by anthranilate synthase component I: I653_10820.
Step 2: Anthranilate => N-(5-Phospho-D-ribosyl)anthranilate. N-(5-Phospho-D-ribosyl)anthranilate + Diphosphate <=> Anthranilate + 5-Phospho-alpha-D-ribose 1-diphosphate (R01073, EC 2.4.2.18). Catalysed by anthranilate phosphoribosyltransferase: trpD (I653_10815).
Step 3: N-(5-Phospho-D-ribosyl)anthranilate <=> 1-(2-Carboxyphenylamino)-1-deoxy-D-ribulose 5-phosphate (R03509, EC 5.3.1.24). Catalysed by phosphoribosylanthranilate isomerase: I653_10805.
Step 4: 1-(2-Carboxyphenylamino)-1-deoxy-D-ribulose 5-phosphate => Indoleglycerol phosphate. 1-(2-Carboxyphenylamino)-1-deoxy-D-ribulose 5-phosphate <=> Indoleglycerol phosphate + CO2 + H2O (R03508, EC 4.1.1.48). Catalysed by indole-3-glycerol phosphate synthase: trpC (I653_10810).
Step 5: Indoleglycerol phosphate => L-Tryptophan. L-Serine + Indoleglycerol phosphate <=> L-Tryptophan + D-Glyceraldehyde 3-phosphate + H2O (R02722, EC 4.2.1.20). Catalysed by tryptophan synthase alpha chain: trpA (I653_10795); tryptophan synthase beta chain: I653_10800.

Reaction sequence 18
Step 1: Chorismate <=> Prephenate (R01715, EC 5.4.99.5). Catalysed by chorismate mutase: I653_10825; chorismate mutase: I653_13295; 3-deoxy-7-phosphoheptulonate synthase / chorismate mutase: I653_14245.
Step 2: Prephenate => Phenylpyruvate. Prephenate <=> Phenylpyruvate + H2O + CO2 (R01373, EC 4.2.1.51). Catalysed by prephenate dehydratase: I653_13290.
Step 3: Phenylpyruvate => L-Phenylalanine. L-Phenylalanine + 2-Oxoglutarate <=> Phenylpyruvate + L-Glutamate (R00694, EC 2.6.1.1, 2.6.1.9). Catalysed by aspartate aminotransferase: I653_10665; histidinol-phosphate aminotransferase: I653_10790; aspartate aminotransferase: I653_04825.

Reaction sequence 19
Step 1: Chorismate => Prephenate. Reaction R01715 (I653_10825, I653_13295, I653_14245), as in step 1 of reaction sequence 18.
Step 2: Prephenate => 3-(4-Hydroxyphenyl)pyruvate. Prephenate + NAD+ <=> 3-(4-Hydroxyphenyl)pyruvate + CO2 + NADH + H+ (R01728, EC 1.3.1.12). Catalysed by prephenate dehydrogenase: I653_10785.
Step 3: 3-(4-Hydroxyphenyl)pyruvate => L-Tyrosine. L-Tyrosine + 2-Oxoglutarate <=> 3-(4-Hydroxyphenyl)pyruvate + L-Glutamate (R00734, EC 2.6.1.1, 2.6.1.9). Catalysed by aspartate aminotransferase: I653_10665; histidinol-phosphate aminotransferase: I653_10790; aspartate aminotransferase: I653_04825.

Reaction sequence 20 (genes listed for only part of it)
Step 1: Pyruvate => (R)-2-Methylmalate. Reaction R07399. No gene is listed for this step.
Step 2: (R)-2-Methylmalate => 2-Methylmaleate. (R)-2-Methylmalate <=> 2-Methylmaleate + H2O (R03896, EC 4.2.1.35). Catalysed by 3-isopropylmalate/(R)-2-methylmalate dehydratase large subunit: I653_13480; 3-isopropylmalate/(R)-2-methylmalate dehydratase small subunit: leuD (I653_13475).
Step 3: 2-Methylmaleate => D-erythro-3-Methylmalate. 2-Methylmaleate + H2O <=> D-erythro-3-Methylmalate (R03898, EC 4.2.1.35). Catalysed by 3-isopropylmalate/(R)-2-methylmalate dehydratase large subunit: I653_13480; 3-isopropylmalate/(R)-2-methylmalate dehydratase small subunit: leuD.
Step 4: D-erythro-3-Methylmalate => 2-Oxobutanoate. 2-Oxobutanoate + CO2 + NADH + H+ <=> D-erythro-3-Methylmalate + NAD+ (R00994, EC 1.1.1.85). Catalysed by 3-isopropylmalate dehydrogenase: I653_13485.

Further reactions
- N-Acetyl-L-citrulline => L-Citrulline. N-Acetyl-L-citrulline + H2O <=> Acetate + L-Citrulline (R09107, EC 3.5.1.16). Catalysed by acetylornithine deacetylase: I653_10225.
- L-Threonine => 2-Oxobutanoate. L-Threonine <=> 2-Oxobutanoate + Ammonia (R00996, EC 4.3.1.19). Catalysed by threonine dehydratase: I653_10335.
- L-Arginine => L-Ornithine + Urea. L-Arginine + H2O <=> L-Ornithine + Urea (R00551, EC 3.5.3.1). Catalysed by arginase: I653_19805.
- O-Phospho-L-homoserine => L-Threonine. O-Phospho-L-homoserine + H2O <=> L-Threonine + Orthophosphate (R01466, EC 4.2.3.1). Catalysed by threonine synthase: I653_15540.
- L-Arogenate => L-Phenylalanine. L-Arogenate <=> L-Phenylalanine + H2O + CO2 (R00691, EC 4.2.1.51). Catalysed by prephenate dehydratase: I653_13290.
- D-Ribose 5-phosphate => 5-Phospho-alpha-D-ribose 1-diphosphate. ATP + D-Ribose 5-phosphate <=> AMP + 5-Phospho-alpha-D-ribose 1-diphosphate (R01049, EC 2.7.6.1). Catalysed by ribose-phosphate pyrophosphokinase: I653_00255.
- Pyruvate => Oxaloacetate. ATP + Pyruvate + HCO3- <=> ADP + Orthophosphate + Oxaloacetate (R00344, EC 6.4.1.1). Catalysed by pyruvate carboxylase: I653_07635.
- 3-Methyl-2-oxobutanoic acid => alpha-Isopropylmalate. alpha-Isopropylmalate + CoA <=> Acetyl-CoA + 3-Methyl-2-oxobutanoic acid + H2O (R01213, EC 2.3.3.13). Catalysed by 2-isopropylmalate synthase: I653_13490.
- alpha-Isopropylmalate => (2R,3S)-3-Isopropylmalate. (2R,3S)-3-Isopropylmalate <=> alpha-Isopropylmalate (R10170, EC 4.2.1.33). Catalysed by 3-isopropylmalate/(R)-2-methylmalate dehydratase large subunit: I653_13480; 3-isopropylmalate/(R)-2-methylmalate dehydratase small subunit: leuD.
- (2R,3S)-3-Isopropylmalate => 4-Methyl-2-oxopentanoate. (2R,3S)-3-Isopropylmalate + NAD+ <=> 4-Methyl-2-oxopentanoate + CO2 + NADH + H+ (R10052, EC 1.1.1.85). Catalysed by 3-isopropylmalate dehydrogenase: I653_13485.
- L-Aspartate <=> Oxaloacetate. L-Aspartate + 2-Oxoglutarate <=> Oxaloacetate + L-Glutamate (R00355, EC 2.6.1.1). Catalysed by aspartate aminotransferase: I653_10665; aspartate aminotransferase: I653_04825.
- L-Aspartate => L-Asparagine. ATP + L-Aspartate + L-Glutamine + H2O <=> AMP + Diphosphate + L-Asparagine + L-Glutamate (R00578, EC 6.3.5.4). Catalysed by asparagine synthase (glutamine-hydrolysing): I653_05460, I653_14635.
- L-Glutamate => L-Glutamine. ATP + L-Glutamate + Ammonia <=> ADP + Orthophosphate + L-Glutamine (R00253, EC 6.3.1.2). Catalysed by glutamine synthetase: I653_08970.
- L-Glutamine => L-Glutamate. 2 L-Glutamate + NADP+ <=> L-Glutamine + 2-Oxoglutarate + NADPH + H+ (R00114, EC 1.4.1.13). Catalysed by glutamate synthase (NADPH) large chain: I653_09595; glutamate synthase (NADPH) small chain: gltD (I653_09590).
- Glycine <=> L-Serine. 5,10-Methylenetetrahydrofolate + Glycine + H2O <=> Tetrahydrofolate + L-Serine (R00945, EC 2.1.2.1). Catalysed by glycine hydroxymethyltransferase: glyA (I653_18050).
- L-Serine => Pyruvate. L-Serine <=> Pyruvate + Ammonia (R00220, EC 4.3.1.17, 4.3.1.19). Catalysed by L-serine dehydratase: I653_08150, I653_08155; threonine dehydratase: I653_10335.
- (S)-1-Pyrroline-5-carboxylate => L-Proline. L-Proline + NAD+ <=> (S)-1-Pyrroline-5-carboxylate + NADH + H+ (R01248, EC 1.5.1.2). Catalysed by pyrroline-5-carboxylate reductase: I653_06615, I653_09610, I653_11400.
- O-Phospho-L-serine => L-Cysteine. O-Phospho-L-serine + Hydrogen sulfide <=> L-Cysteine + Orthophosphate (R07274, EC 2.5.1.47). Catalysed by cysteine synthase: I653_00365, I653_14350.
- L-Histidinol => L-Histidine. L-Histidinol + 2 NAD+ + H2O <=> L-Histidine + 2 NADH + 2 H+ (R01158, EC 1.1.1.23). Catalysed by histidinol dehydrogenase: hisD.
- L-Leucine <=> 4-Methyl-2-oxopentanoate. L-Leucine + 2-Oxoglutarate <=> 4-Methyl-2-oxopentanoate + L-Glutamate (R01090, EC 2.6.1.42). Catalysed by branched-chain amino acid aminotransferase: I653_01160, I653_18925.

This pathway is Biosynthesis of amino acids - Bacillus subtilis subsp. subtilis BAB-1.
KEGG pathway bsy01230
Class: Pathway map

This map presents a modular architecture of the biosynthesis pathways of twenty amino acids, which may be viewed as consisting of the core part and its extensions. The core part is the KEGG module for conversion of three-carbon compounds from glyceraldehyde-3P to pyruvate, together with the pathways around serine and glycine. This KEGG module is the most conserved one in the KEGG MODULE database and is found in almost all the completely sequenced genomes. The extensions are the pathways containing the reaction modules RM001, RM033, RM032, and RM002 for biosynthesis of branched-chain amino acids (left) and basic amino acids (bottom), and the pathways for biosynthesis of histidine and aromatic amino acids (top right). It is interesting to note that the so-called essential amino acids that cannot be synthesized in human and other organisms generally appear in these extensions. Furthermore, the bottom extension of basic amino acids appears to be most divergent containing multiple pathways for lysine biosynthesis and multiple gene sets for arginine biosynthesis.

Modules complete in this genome
- Valine/isoleucine biosynthesis, pyruvate => valine / 2-oxobutanoate => isoleucine (M00019)
- Serine biosynthesis, glycerate-3P => serine (M00020)
- Cysteine biosynthesis, serine => cysteine (M00021)
- Shikimate pathway, phosphoenolpyruvate + erythrose-4P => chorismate (M00022)
- Histidine biosynthesis, PRPP => histidine (M00026)
- Ornithine biosynthesis, glutamate => ornithine (M00028)
- Formaldehyde assimilation, ribulose monophosphate pathway (M00345)
- Citrate cycle, first carbon oxidation, oxaloacetate => 2-oxoglutarate (M00010)
- Glycolysis, core module involving three-carbon compounds (M00002)
- PRPP biosynthesis, ribose-5P => PRPP (M00005)
- Lysine biosynthesis, acetyl-DAP pathway, aspartate => lysine (M00525)
- Pentose phosphate pathway, non-oxidative phase, fructose-6P => ribose-5P (M00007)
- Proline biosynthesis, glutamate => proline (M00015)
- Methionine biosynthesis, aspartate => homoserine => methionine (M00017)
- Threonine biosynthesis, aspartate => homoserine => threonine (M00018)
- Isoleucine biosynthesis, threonine => 2-oxobutanoate => isoleucine (M00570)
- Leucine biosynthesis, 2-oxoisovalerate => 2-oxoisocaproate (M00432)
- Cysteine biosynthesis, methionine => cysteine (M00609)
- Arginine biosynthesis, ornithine => arginine (M00844)
